Carbon metabolism - Oryza sativa japonica (Japanese rice) (RAPDB)
KEGG pathway dosa01200
Organism: Oryza sativa japonica (Japanese rice) (RAPDB) (Eukaryotes > Plants > Monocots > Grass family)
The steps and any description are KEGG's general ones. This genome's genes are matched to them by orthology.
Class: Pathway map

Carbon metabolism is the most basic aspect of life. This map presents an overall view of central carbon metabolism, where the number of carbons is shown for each compound denoted by a circle, excluding a cofactor (CoA, CoM, THF, or THMPT) that is replaced by an asterisk. The map contains carbon utilization pathways of glycolysis (map00010), pentose phosphate pathway (map00030), and citrate cycle (map00020), and six known carbon fixation pathways (map00710 and map00720) as well as some pathways of methane metabolism (map00680). The six carbon fixation pathways are: (1) reductive pentose phosphate cycle (Calvin cycle) in plants and cyanobacteria that perform oxygenic photosynthesis, (2) reductive citrate cycle in photosynthetic green sulfur bacteria and some chemolithoautotrophs, (3) 3-hydroxypropionate bi-cycle in photosynthetic green nonsulfur bacteria, two variants of 4-hydroxybutyrate pathways in Crenarchaeota called (4) hydroxypropionate-hydroxybutyrate cycle and (5) dicarboxylate-hydroxybutyrate cycle, and (6) reductive acetyl-CoA pathway in methanogenic bacteria.

Reductive pentose phosphate cycle (Calvin cycle) (module M00165, complete in this genome):
Step 1: CO2 + D-Ribulose 1,5-bisphosphate => 3-Phospho-D-glycerate. D-Ribulose 1,5-bisphosphate + CO2 + H2O <=> 2 3-Phospho-D-glycerate (R00024, EC 4.1.1.39). Catalysed by ribulose-bisphosphate carboxylase large chain: unnamed protein product (CAA34004.1), Os01g0791033, Os01g0791600, Os06g0598500, Os12g0207600; ribulose-bisphosphate carboxylase small chain: Os02g0152400, Os12g0274700, Os12g0291100, Os12g0291200, Os12g0291400, Os12g0292400.
Step 2: 3-Phospho-D-glycerate <=> 3-Phospho-D-glyceroyl phosphate. ATP + 3-Phospho-D-glycerate <=> ADP + 3-Phospho-D-glyceroyl phosphate (R01512, EC 2.7.2.3). Catalysed by phosphoglycerate kinase: Os01g0800266, Os02g0169300, Os06g0668200.
Step 3: 3-Phospho-D-glyceroyl phosphate <=> D-Glyceraldehyde 3-phosphate. D-Glyceraldehyde 3-phosphate + Orthophosphate + NAD+ <=> 3-Phospho-D-glyceroyl phosphate + NADH + H+ (R01061, EC 1.2.1.12). Catalysed by glyceraldehyde 3-phosphate dehydrogenase (phosphorylating): Os02g0171100, Os02g0601300, Os04g0486600, Os06g0666600, Os08g0126300. Alternatively: D-Glyceraldehyde 3-phosphate + Orthophosphate + NADP+ <=> 3-Phospho-D-glyceroyl phosphate + NADPH + H+ (R01063, EC 1.2.1.13). Catalysed by glyceraldehyde-3-phosphate dehydrogenase (NADP+) (phosphorylating): Os03g0129300, Os04g0459500.
Step 4: D-Glyceraldehyde 3-phosphate <=> Glycerone phosphate (R01015, EC 5.3.1.1). Catalysed by triosephosphate isomerase (TIM): Os01g0147900, Os01g0841600, Os09g0535000.
Step 5: D-Glyceraldehyde 3-phosphate + Glycerone phosphate <=> D-Fructose 1,6-bisphosphate. D-Fructose 1,6-bisphosphate <=> Glycerone phosphate + D-Glyceraldehyde 3-phosphate (R01068, EC 4.1.2.13). Catalysed by fructose-bisphosphate aldolase, class I: Os01g0118000, Os01g0905800, Os05g0402700, Os06g0608700, Os08g0120600, Os11g0171300.
Step 6: D-Fructose 1,6-bisphosphate => D-Fructose 6-phosphate. D-Fructose 1,6-bisphosphate + H2O <=> D-Fructose 6-phosphate + Orthophosphate (R00762, EC 3.1.3.11). Catalysed by fructose-1,6-bisphosphatase I: Os01g0866400, Os03g0267300, Os06g0664200.
Step 7: D-Fructose 6-phosphate + D-Glyceraldehyde 3-phosphate <=> D-Erythrose 4-phosphate + D-Xylulose 5-phosphate (R01067, EC 2.2.1.1). Catalysed by transketolase: Os04g0266900, Os06g0133800.
Step 8: D-Erythrose 4-phosphate + Glycerone phosphate => Sedoheptulose 1,7-bisphosphate. Sedoheptulose 1,7-bisphosphate <=> Glycerone phosphate + D-Erythrose 4-phosphate (R01829, EC 4.1.2.13). Catalysed by fructose-bisphosphate aldolase, class I: Os01g0118000, Os01g0905800, Os05g0402700, Os06g0608700, Os08g0120600, Os11g0171300.
Step 9: From the product of step 7: D-Erythrose 4-phosphate + D-Fructose 6-phosphate <=> Sedoheptulose 7-phosphate + D-Glyceraldehyde 3-phosphate. Sedoheptulose 7-phosphate + D-Glyceraldehyde 3-phosphate <=> D-Erythrose 4-phosphate + D-Fructose 6-phosphate (R08575, EC 2.2.1.2). Catalysed by transaldolase: Os01g0926300, Os08g0154300.
Step 10: From the product of step 8: Sedoheptulose 1,7-bisphosphate => Sedoheptulose 7-phosphate. Sedoheptulose 1,7-bisphosphate + H2O <=> Sedoheptulose 7-phosphate + Orthophosphate (R01845, EC 3.1.3.37). Catalysed by sedoheptulose-bisphosphatase: Os04g0234600.
Step 11: Sedoheptulose 7-phosphate + D-Glyceraldehyde 3-phosphate <=> D-Ribose 5-phosphate + D-Xylulose 5-phosphate (R01641, EC 2.2.1.1). Catalysed by transketolase: Os04g0266900, Os06g0133800.
Step 12: D-Ribose 5-phosphate <=> D-Ribulose 5-phosphate (R01056, EC 5.3.1.6). Catalysed by ribose 5-phosphate isomerase A: Os03g0781400, Os04g0306400, Os07g0176900.
Step 13: From the product of step 11: D-Xylulose 5-phosphate <=> D-Ribulose 5-phosphate. D-Ribulose 5-phosphate <=> D-Xylulose 5-phosphate (R01529, EC 5.1.3.1). Catalysed by ribulose-phosphate 3-epimerase: Os03g0169100, Os09g0505700.
Step 14: D-Ribulose 5-phosphate => D-Ribulose 1,5-bisphosphate. ATP + D-Ribulose 5-phosphate <=> ADP + D-Ribulose 1,5-bisphosphate (R01523, EC 2.7.1.19). Catalysed by phosphoribulokinase: Os02g0698000, Os04g0595700.

Photorespiration (module M00532, complete in this genome):
Step 1: D-Ribulose 1,5-bisphosphate => 2-Phosphoglycolate + 3-Phospho-D-glycerate. D-Ribulose 1,5-bisphosphate + Oxygen <=> 3-Phospho-D-glycerate + 2-Phosphoglycolate (R03140, EC 4.1.1.39). Catalysed by ribulose-bisphosphate carboxylase large chain: unnamed protein product, Os01g0791033, Os01g0791600, Os06g0598500, Os12g0207600; ribulose-bisphosphate carboxylase small chain: Os02g0152400, Os12g0274700, Os12g0291100, Os12g0291200, Os12g0291400, Os12g0292400.
Step 2: 2-Phosphoglycolate => Glycolate. 2-Phosphoglycolate + H2O <=> Glycolate + Orthophosphate (R01334, EC 3.1.3.18). Catalysed by phosphoglycolate phosphatase: Os04g0490800, Os09g0261300, Os12g0420000.
Step 3: Glycolate + Oxygen <=> Glyoxylate + Hydrogen peroxide (R00475, EC 1.1.3.15). Catalysed by (S)-2-hydroxy-acid oxidase: Os03g0786100, Os04g0623500, Os07g0152900, Os07g0616500.
Step 4: Hydrogen peroxide => Oxygen. 2 Hydrogen peroxide <=> Oxygen + 2 H2O (R00009, EC 1.11.1.6). Catalysed by catalase: Os03g0131200.
Step 5: From the product of step 3: Glyoxylate + L-Glutamate => 2-Oxoglutarate + Glycine. Glycine + 2-Oxoglutarate <=> Glyoxylate + L-Glutamate (R00372, EC 2.6.1.4, 2.6.1.44). Catalysed by alanine-glyoxylate transaminase / (R)-3-amino-2-methylpropionate-pyruvate transaminase: Os03g0171900, Os03g0338000, Os05g0475400; alanine-glyoxylate transaminase / serine-glyoxylate transaminase / serine-pyruvate transaminase: (RAP-DB) Os08g0502700 (Os08g0502700); glutamate--glyoxylate aminotransferase: (RAP-DB) Os07g0108300 (Os07g0108300).
  Alternative to step 5: Glyoxylate => Glycine. L-Alanine + Glyoxylate <=> Pyruvate + Glycine (R00369, EC 2.6.1.44). Catalysed by alanine-glyoxylate transaminase / (R)-3-amino-2-methylpropionate-pyruvate transaminase: Os03g0171900, Os03g0338000, Os05g0475400; alanine-glyoxylate transaminase / serine-glyoxylate transaminase / serine-pyruvate transaminase: (RAP-DB) Os08g0502700; glutamate--glyoxylate aminotransferase: (RAP-DB) Os07g0108300.
Step 6: Glycine => L-Serine. 5,10-Methylenetetrahydrofolate + Glycine + H2O <=> Tetrahydrofolate + L-Serine (R00945, EC 2.1.2.1). Catalysed by glycine hydroxymethyltransferase: Os01g0874900, Os03g0738400, Os05g0429000, Os11g0455800, Os12g0409000.
Step 7: L-Serine + Glyoxylate <=> Hydroxypyruvate + Glycine (R00588, EC 2.6.1.45). Catalysed by alanine-glyoxylate transaminase / serine-glyoxylate transaminase / serine-pyruvate transaminase: (RAP-DB) Os08g0502700.
Step 8: Hydroxypyruvate => D-Glycerate. D-Glycerate + NAD+ <=> Hydroxypyruvate + NADH + H+ (R01388, EC 1.1.1.29, 1.1.1.81). Catalysed by glycerate dehydrogenase: Os02g0101500; glyoxylate/hydroxypyruvate reductase: Os04g0106400, Os04g0107200, Os04g0107300, Os04g0107500. Alternatively: D-Glycerate + NADP+ <=> Hydroxypyruvate + NADPH + H+ (R01392, EC 1.1.1.79, 1.1.1.81). Catalysed by glyoxylate/hydroxypyruvate reductase: Os04g0106400, Os04g0107200, Os04g0107300, Os04g0107500; glyoxylate/succinic semialdehyde reductase: Os01g0574600, Os02g0562700.
Step 9: D-Glycerate => 3-Phospho-D-glycerate. ATP + D-Glycerate <=> ADP + 3-Phospho-D-glycerate (R01514, EC 2.7.1.31). Catalysed by D-glycerate 3-kinase: Os01g0682500.
Step 10: From the product of step 7: Glycine => Ammonia. Glycine + Tetrahydrofolate + NAD+ <=> 5,10-Methylenetetrahydrofolate + Ammonia + CO2 + NADH + H+ (R01221, EC 1.4.1.27). Catalysed by glycine cleavage system P protein (glycine dehydrogenase): Os01g0711400, Os06g0611900; dihydrolipoyl dehydrogenase: Os01g0328700, Os01g0337900; glycine cleavage system T protein (aminomethyltransferase): Os04g0623800; glycine cleavage system H protein: Os02g0169700, Os02g0170100, Os06g0667600, Os10g0516100.

Pentose phosphate pathway (Pentose phosphate cycle) (module M00004, complete in this genome):
Step 1: beta-D-Glucose 6-phosphate => D-Glucono-1,5-lactone 6-phosphate. beta-D-Glucose 6-phosphate + NADP+ <=> D-Glucono-1,5-lactone 6-phosphate + NADPH + H+ (R02736, EC 1.1.1.363, 1.1.1.49). Catalysed by glucose-6-phosphate 1-dehydrogenase: Os02g0600400, Os03g0318500, Os03g0412800, Os04g0485300, Os07g0406300. Alternatively: beta-D-Glucose 6-phosphate + NAD+ <=> D-Glucono-1,5-lactone 6-phosphate + NADH + H+ (R10907, EC 1.1.1.363). Catalysed by glucose-6-phosphate 1-dehydrogenase: Os02g0600400, Os03g0318500, Os03g0412800, Os04g0485300, Os07g0406300.
Step 2: D-Glucono-1,5-lactone 6-phosphate => 6-Phospho-D-gluconate. D-Glucono-1,5-lactone 6-phosphate + H2O <=> 6-Phospho-D-gluconate (R02035, EC 3.1.1.31). Catalysed by 6-phosphogluconolactonase: Os03g0416500, Os07g0604000, Os08g0547100, Os09g0529100.
Step 3: 6-Phospho-D-gluconate => D-Ribulose 5-phosphate. 6-Phospho-D-gluconate + NADP+ <=> D-Ribulose 5-phosphate + CO2 + NADPH + H+ (R01528, EC 1.1.1.44). Catalysed by 6-phosphogluconate dehydrogenase: Os06g0111500, Os11g0484500. Alternatively: 6-Phospho-D-gluconate + NAD+ <=> D-Ribulose 5-phosphate + CO2 + NADH + H+ (R10221, EC 1.1.1.343). Catalysed by 6-phosphogluconate dehydrogenase: Os06g0111500, Os11g0484500.
Step 4: D-Ribulose 5-phosphate <=> D-Xylulose 5-phosphate. Reaction R01529 (Os03g0169100, Os09g0505700), as in step 13 of module M00165.
Step 5: From the product of step 3: D-Ribulose 5-phosphate <=> D-Ribose 5-phosphate. Reaction R01056 (Os03g0781400, Os04g0306400, Os07g0176900), as in step 12 of module M00165.
Step 6: D-Ribose 5-phosphate + D-Xylulose 5-phosphate <=> Sedoheptulose 7-phosphate + D-Glyceraldehyde 3-phosphate. Reaction R01641 (Os04g0266900, Os06g0133800), as in step 11 of module M00165.
Step 7: Sedoheptulose 7-phosphate + D-Glyceraldehyde 3-phosphate <=> D-Erythrose 4-phosphate + D-Fructose 6-phosphate. Reaction R08575 (Os01g0926300, Os08g0154300), as in step 9 of module M00165.
Step 8: D-Erythrose 4-phosphate + D-Xylulose 5-phosphate <=> D-Fructose 6-phosphate + D-Glyceraldehyde 3-phosphate. Reaction R01067 (Os04g0266900, Os06g0133800), as in step 7 of module M00165.
Step 9: D-Fructose 6-phosphate <=> alpha-D-Glucose 6-phosphate. alpha-D-Glucose 6-phosphate <=> D-Fructose 6-phosphate (R13199, EC 5.3.1.9). Catalysed by glucose-6-phosphate isomerase: Os03g0776000, Os06g0256500, Os08g0478800, Os09g0465600.
Step 10: alpha-D-Glucose 6-phosphate <=> beta-D-Glucose 6-phosphate (R02739, EC 5.3.1.9). Catalysed by glucose-6-phosphate isomerase: Os03g0776000, Os06g0256500, Os08g0478800, Os09g0465600.

Glycolysis (Embden-Meyerhof pathway), glucose => pyruvate (module M00001, complete in this genome):
Step 1: alpha-D-Glucose => alpha-D-Glucose 6-phosphate. ATP + alpha-D-Glucose <=> ADP + alpha-D-Glucose 6-phosphate (R01786, EC 2.7.1.1). Catalysed by hexokinase: (RAP-DB) Os01g0190400 (Os01g0190400), (RAP-DB) Os01g0722700 (Os01g0722700), (RAP-DB) Os01g0742500 (Os01g0742500), (RAP-DB) Os01g0940100 (Os01g0940100), (RAP-DB) Os05g0187100 (Os05g0187100), (RAP-DB) Os05g0522500 (Os05g0522500), Os07g0197100, (RAP-DB) Os07g0446800 (Os07g0446800).
Step 2: alpha-D-Glucose 6-phosphate <=> D-Fructose 6-phosphate. Reaction R13199 (Os03g0776000, Os06g0256500, Os08g0478800, Os09g0465600), as in step 9 of module M00004.
Step 3: D-Fructose 6-phosphate => D-Fructose 1,6-bisphosphate. ATP + D-Fructose 6-phosphate <=> ADP + D-Fructose 1,6-bisphosphate (R00756, EC 2.7.1.11). Catalysed by 6-phosphofructokinase 1: Os01g0191700, Os04g0469500, Os05g0194900, Os05g0524400, Os08g0439000, Os09g0415800, Os09g0479800, Os10g0405600.
Step 4: D-Fructose 1,6-bisphosphate <=> Glycerone phosphate + D-Glyceraldehyde 3-phosphate. Reaction R01068 (Os01g0118000, Os01g0905800, Os05g0402700, Os06g0608700, Os08g0120600, Os11g0171300), as in step 5 of module M00165.
Step 5: Glycerone phosphate <=> D-Glyceraldehyde 3-phosphate. Reaction R01015 (Os01g0147900, Os01g0841600, Os09g0535000), as in step 4 of module M00165.
Step 6: D-Glyceraldehyde 3-phosphate <=> 3-Phospho-D-glyceroyl phosphate. Reaction R01061 (Os02g0171100, Os02g0601300, Os04g0486600, Os06g0666600, Os08g0126300), as in step 3 of module M00165. Alternatively: Reaction R01063 (Os03g0129300, Os04g0459500), as in step 3 of module M00165.
Step 7: 3-Phospho-D-glyceroyl phosphate <=> 3-Phospho-D-glycerate. Reaction R01512 (Os01g0800266, Os02g0169300, Os06g0668200), as in step 2 of module M00165.
Step 8: 3-Phospho-D-glycerate <=> 2-Phospho-D-glycerate. 2-Phospho-D-glycerate <=> 3-Phospho-D-glycerate (R01518, EC 5.4.2.11, 5.4.2.12). Catalysed by 2,3-bisphosphoglycerate-dependent phosphoglycerate mutase: Os02g0751800; 2,3-bisphosphoglycerate-independent phosphoglycerate mutase: Os01g0817700, Os03g0330200, Os05g0482700; 2,3-bisphosphoglycerate-dependent phosphoglycerate mutase: Os08g0476400.
Step 9: 2-Phospho-D-glycerate <=> Phosphoenolpyruvate. 2-Phospho-D-glycerate <=> Phosphoenolpyruvate + H2O (R00658, EC 4.2.1.11). Catalysed by enolase 1/2/3: (RAP-DB) Os03g0248600 (Os03g0248600), (RAP-DB) Os03g0266200 (Os03g0266200), (RAP-DB) Os06g0136600 (Os06g0136600), (RAP-DB) Os10g0167300 (Os10g0167300).
Step 10: Phosphoenolpyruvate => Pyruvate. ATP + Pyruvate <=> ADP + Phosphoenolpyruvate (R00200, EC 2.7.1.40). Catalysed by pyruvate kinase: (RAP-DB) Os01g0276700 (Os01g0276700), (RAP-DB) Os01g0660300 (Os01g0660300), (RAP-DB) Os03g0325000 (Os03g0325000), (RAP-DB) Os03g0672300 (Os03g0672300), (RAP-DB) Os04g0677500 (Os04g0677500), (RAP-DB) Os07g0181000 (Os07g0181000), (RAP-DB) Os10g0571200 (Os10g0571200), (RAP-DB) Os11g0148500 (Os11g0148500), (RAP-DB) Os11g0216000 (Os11g0216000), (RAP-DB) Os12g0145700 (Os12g0145700).

C4-dicarboxylic acid cycle, NAD - malic enzyme type (module M00171, complete in this genome):
Step 1: Phosphoenolpyruvate => Oxaloacetate. Orthophosphate + Oxaloacetate <=> H2O + Phosphoenolpyruvate + CO2 (R00345, EC 4.1.1.31). Catalysed by phosphoenolpyruvate carboxylase: (RAP-DB) Os01g0110700 (Os01g0110700), (RAP-DB) Os01g0208700 (Os01g0208700), (RAP-DB) Os01g0758300 (Os01g0758300), (RAP-DB) Os02g0244700 (Os02g0244700), (RAP-DB) Os08g0366000 (Os08g0366000).
Step 2: Oxaloacetate <=> L-Aspartate. L-Aspartate + 2-Oxoglutarate <=> Oxaloacetate + L-Glutamate (R00355, EC 2.6.1.1). Catalysed by aspartate aminotransferase, cytoplasmic: (RAP-DB) Os01g0760600 (Os01g0760600); aspartate aminotransferase, mitochondrial: (RAP-DB) Os02g0236000 (Os02g0236000), (RAP-DB) Os06g0548000 (Os06g0548000).
Step 3: L-Aspartate <=> Oxaloacetate. Reaction R00355 ((RAP-DB) Os01g0760600, (RAP-DB) Os02g0236000, (RAP-DB) Os06g0548000), as in step 2 of module M00171.
Step 4: Oxaloacetate <=> (S)-Malate. (S)-Malate + NAD+ <=> Oxaloacetate + NADH + H+ (R00342, EC 1.1.1.37). Catalysed by malate dehydrogenase: (RAP-DB) Os04g0551200 (Os04g0551200), (RAP-DB) Os10g0478200 (Os10g0478200); malate dehydrogenase: (RAP-DB) Os01g0649100 (Os01g0649100), (RAP-DB) Os01g0829800 (Os01g0829800), (RAP-DB) Os03g0773800 (Os03g0773800), (RAP-DB) Os05g0574400 (Os05g0574400), (RAP-DB) Os07g0630800 (Os07g0630800), (RAP-DB) Os08g0434300 (Os08g0434300), (RAP-DB) Os12g0632700 (Os12g0632700).
Step 5: (S)-Malate <=> Pyruvate. (S)-Malate + NAD+ <=> Pyruvate + CO2 + NADH + H+ (R00214, EC 1.1.1.39). Catalysed by malate dehydrogenase (decarboxylating): (RAP-DB) Os07g0496200 (Os07g0496200), (RAP-DB) Os10g0503500 (Os10g0503500).
Step 6: Pyruvate <=> L-Alanine. L-Alanine + 2-Oxoglutarate <=> Pyruvate + L-Glutamate (R00258, EC 2.6.1.2). Catalysed by alanine transaminase: (RAP-DB) Os07g0617800 (Os07g0617800), (RAP-DB) Os09g0433900 (Os09g0433900), (RAP-DB) Os10g0390500 (Os10g0390500), (RAP-DB) Os10g0390600 (Os10g0390600); glutamate--glyoxylate aminotransferase: (RAP-DB) Os07g0108300.
Step 7: L-Alanine <=> Pyruvate. Reaction R00258 ((RAP-DB) Os07g0617800, (RAP-DB) Os09g0433900, (RAP-DB) Os10g0390500, (RAP-DB) Os10g0390600, (RAP-DB) Os07g0108300), as in step 6 of module M00171.
Step 8: Pyruvate => Phosphoenolpyruvate. ATP + Pyruvate + Orthophosphate <=> AMP + Phosphoenolpyruvate + Diphosphate (R00206, EC 2.7.9.1). Catalysed by pyruvate, orthophosphate dikinase: Os03g0432100, (RAP-DB) Os05g0405000 (Os05g0405000).

Citrate cycle, first carbon oxidation, oxaloacetate => 2-oxoglutarate (module M00010, complete in this genome):
Step 1: Oxaloacetate + Acetyl-CoA <=> Citrate. Citrate + CoA <=> Acetyl-CoA + H2O + Oxaloacetate (R00351, EC 2.3.3.1). Catalysed by citrate synthase: Os02g0194100, Os02g0232400, Os11g0538900.
Step 2: Citrate => Isocitrate. Citrate <=> cis-Aconitate + H2O (R01325, EC 4.2.1.3). Catalysed by aconitate hydratase: Os03g0136900, Os06g0303400. Then: Isocitrate <=> cis-Aconitate + H2O (R01900, EC 4.2.1.3). Catalysed by aconitate hydratase: Os03g0136900, Os06g0303400. Alternatively: Citrate <=> Isocitrate (R01324, EC 4.2.1.3). Catalysed by aconitate hydratase: Os03g0136900, Os06g0303400.
Step 3: Isocitrate => 2-Oxoglutarate. Isocitrate + NADP+ <=> Oxalosuccinate + NADPH + H+ (R01899, EC 1.1.1.42). Catalysed by isocitrate dehydrogenase: (RAP-DB) Os01g0248400 (Os01g0248400), (RAP-DB) Os01g0654500 (Os01g0654500), (RAP-DB) Os04g0508200 (Os04g0508200), (RAP-DB) Os05g0573200 (Os05g0573200). Then: Oxalosuccinate <=> 2-Oxoglutarate + CO2 (R00268, EC 1.1.1.42). Catalysed by isocitrate dehydrogenase: (RAP-DB) Os01g0248400, (RAP-DB) Os01g0654500, (RAP-DB) Os04g0508200, (RAP-DB) Os05g0573200. Alternatively: Isocitrate + NADP+ <=> 2-Oxoglutarate + CO2 + NADPH + H+ (R00267, EC 1.1.1.42). Catalysed by isocitrate dehydrogenase: (RAP-DB) Os01g0248400, (RAP-DB) Os01g0654500, (RAP-DB) Os04g0508200, (RAP-DB) Os05g0573200. Alternatively: Isocitrate + NAD+ <=> 2-Oxoglutarate + CO2 + NADH + H+ (R00709, EC 1.1.1.41). Catalysed by isocitrate dehydrogenase (NAD+): Os01g0276100, Os02g0595500, Os04g0479200.

C4-dicarboxylic acid cycle, NADP - malic enzyme type (module M00172, complete in this genome):
Step 1: Phosphoenolpyruvate => Oxaloacetate. Reaction R00345 ((RAP-DB) Os01g0110700, (RAP-DB) Os01g0208700, (RAP-DB) Os01g0758300, (RAP-DB) Os02g0244700, (RAP-DB) Os08g0366000), as in step 1 of module M00171.
Step 2: Oxaloacetate <=> (S)-Malate. (S)-Malate + NADP+ <=> Oxaloacetate + NADPH + H+ (R00343, EC 1.1.1.82). Catalysed by malate dehydrogenase (NADP+): (RAP-DB) Os08g0562100 (Os08g0562100).
Step 3: (S)-Malate <=> Pyruvate + CO2. (S)-Malate + NADP+ <=> Pyruvate + CO2 + NADPH + H+ (R00216, EC 1.1.1.40). Catalysed by malate dehydrogenase (oxaloacetate-decarboxylating)(NADP+): (RAP-DB) Os01g0188400 (Os01g0188400), (RAP-DB) Os01g0723400 (Os01g0723400), (RAP-DB) Os01g0743500 (Os01g0743500), (RAP-DB) Os05g0186300 (Os05g0186300).
Step 4: Pyruvate => Phosphoenolpyruvate. Reaction R00206 (Os03g0432100, (RAP-DB) Os05g0405000), as in step 8 of module M00171.

Glycine cleavage system (module M00621, complete in this genome):
Step 1: Glycine + Lipoylprotein <=> [Protein]-S8-aminomethyldihydrolipoyllysine + CO2 (R03425, EC 1.4.4.2). Catalysed by glycine cleavage system P protein (glycine dehydrogenase): Os01g0711400, Os06g0611900.
Step 2: [Protein]-S8-aminomethyldihydrolipoyllysine + Tetrahydrofolate <=> Dihydrolipoylprotein + 5,10-Methylenetetrahydrofolate + Ammonia (R04125, EC 2.1.2.10). Catalysed by glycine cleavage system T protein (aminomethyltransferase): Os04g0623800.
Step 3: Dihydrolipoylprotein => Lipoylprotein. Dihydrolipoylprotein + NAD+ <=> Lipoylprotein + NADH + H+ (R03815, EC 1.8.1.4). Catalysed by dihydrolipoyl dehydrogenase: Os01g0328700, Os01g0337900.
Step 4: From the substrate of step 2: Glycine + Tetrahydrofolate => Ammonia + 5,10-Methylenetetrahydrofolate. Reaction R01221 (Os01g0711400, Os06g0611900, Os01g0328700, Os01g0337900, Os04g0623800, Os02g0169700, Os02g0170100, Os06g0667600, Os10g0516100), as in step 10 of module M00532.

Serine biosynthesis, glycerate-3P => serine (module M00020, complete in this genome):
Step 1: 3-Phospho-D-glycerate => 3-Phosphonooxypyruvate. 3-Phospho-D-glycerate + NAD+ <=> 3-Phosphonooxypyruvate + NADH + H+ (R01513, EC 1.1.1.95). Catalysed by D-3-phosphoglycerate dehydrogenase / 2-oxoglutarate reductase: (RAP-DB) Os04g0650800 (Os04g0650800), (RAP-DB) Os06g0655100 (Os06g0655100).
Step 2: 3-Phosphonooxypyruvate => O-Phospho-L-serine. O-Phospho-L-serine + 2-Oxoglutarate <=> 3-Phosphonooxypyruvate + L-Glutamate (R04173, EC 2.6.1.52). Catalysed by phosphoserine aminotransferase: (RAP-DB) Os03g0157900 (Os03g0157900).
Step 3: O-Phospho-L-serine => L-Serine. O-Phospho-L-serine + H2O <=> L-Serine + Orthophosphate (R00582, EC 3.1.3.3). Catalysed by phosphoserine phosphatase: Os11g0629500, Os12g0502400.

Cysteine biosynthesis, serine => cysteine (module M00021, complete in this genome):
Step 1: L-Serine => O-Acetyl-L-serine. L-Serine + Acetyl-CoA <=> O-Acetyl-L-serine + CoA (R00586, EC 2.3.1.30). Catalysed by serine O-acetyltransferase: Os01g0720700, (RAP-DB) Os03g0133900 (Os03g0133900), (RAP-DB) Os03g0185000 (Os03g0185000), (RAP-DB) Os03g0196600 (Os03g0196600), (RAP-DB) Os05g0533500 (Os05g0533500).
Step 2: O-Acetyl-L-serine + Hydrogen sulfide => L-Cysteine. O-Acetyl-L-serine + Hydrogen sulfide <=> L-Cysteine + Acetate (R00897, EC 2.5.1.47). Catalysed by cysteine synthase: (RAP-DB) Os01g0978100 (Os01g0978100), (RAP-DB) Os03g0215800 (Os03g0215800), (RAP-DB) Os03g0747800 (Os03g0747800), (RAP-DB) Os06g0149700 (Os06g0149700), (RAP-DB) Os06g0149900 (Os06g0149900), (RAP-DB) Os06g0564500 (Os06g0564500), (RAP-DB) Os06g0564700 (Os06g0564700), (RAP-DB) Os12g0625000 (Os12g0625000); L-3-cyanoalanine synthase/ cysteine synthase: (RAP-DB) Os04g0165700 (Os04g0165700).

Citrate cycle (TCA cycle, Krebs cycle) (module M00009, partly present):
Step 1: Acetyl-CoA + Oxaloacetate <=> Citrate. Reaction R00351 (Os02g0194100, Os02g0232400, Os11g0538900), as in step 1 of module M00010.
Step 2: Citrate => Isocitrate. Reaction R01325 (Os03g0136900, Os06g0303400), as in step 2 of module M00010. Then: Reaction R01900 (Os03g0136900, Os06g0303400), as in step 2 of module M00010. Alternatively: Reaction R01324 (Os03g0136900, Os06g0303400), as in step 2 of module M00010.
Step 3: Isocitrate => 2-Oxoglutarate. Reaction R01899 ((RAP-DB) Os01g0248400, (RAP-DB) Os01g0654500, (RAP-DB) Os04g0508200, (RAP-DB) Os05g0573200), as in step 3 of module M00010. Then: Reaction R00268 ((RAP-DB) Os01g0248400, (RAP-DB) Os01g0654500, (RAP-DB) Os04g0508200, (RAP-DB) Os05g0573200), as in step 3 of module M00010. Alternatively: Reaction R00267 ((RAP-DB) Os01g0248400, (RAP-DB) Os01g0654500, (RAP-DB) Os04g0508200, (RAP-DB) Os05g0573200), as in step 3 of module M00010. Alternatively: Reaction R00709 (Os01g0276100, Os02g0595500, Os04g0479200), as in step 3 of module M00010.
Step 4: 2-Oxoglutarate + Enzyme N6-(lipoyl)lysine => [Dihydrolipoyllysine-residue succinyltransferase] S-succinyldihydrolipoyllysine. 2-Oxoglutarate + Thiamin diphosphate <=> 3-Carboxy-1-hydroxypropyl-ThPP + CO2 (R00621, EC 1.2.4.2). Catalysed by 2-oxoglutarate dehydrogenase E1 component: Os04g0390000, Os07g0695800. Then: 3-Carboxy-1-hydroxypropyl-ThPP + Enzyme N6-(lipoyl)lysine <=> [Dihydrolipoyllysine-residue succinyltransferase] S-succinyldihydrolipoyllysine + Thiamin diphosphate (R03316, EC 1.2.4.2). Catalysed by 2-oxoglutarate dehydrogenase E1 component: Os04g0390000, Os07g0695800. Alternatively: 2-Oxoglutarate + Enzyme N6-(lipoyl)lysine <=> [Dihydrolipoyllysine-residue succinyltransferase] S-succinyldihydrolipoyllysine + CO2 (R01700, EC 1.2.4.2). Catalysed by 2-oxoglutarate dehydrogenase E1 component: Os04g0390000, Os07g0695800.
Step 5: [Dihydrolipoyllysine-residue succinyltransferase] S-succinyldihydrolipoyllysine => Succinyl-CoA + Enzyme N6-(dihydrolipoyl)lysine. Succinyl-CoA + Enzyme N6-(dihydrolipoyl)lysine <=> CoA + [Dihydrolipoyllysine-residue succinyltransferase] S-succinyldihydrolipoyllysine (R02570, EC 2.3.1.61). Catalysed by 2-oxoglutarate dehydrogenase E2 component (dihydrolipoamide succinyltransferase): Os02g0514766, Os04g0394200.
Step 6: Enzyme N6-(dihydrolipoyl)lysine => Enzyme N6-(lipoyl)lysine. Enzyme N6-(dihydrolipoyl)lysine + NAD+ <=> Enzyme N6-(lipoyl)lysine + NADH + H+ (R07618, EC 1.8.1.4). Catalysed by dihydrolipoyl dehydrogenase: Os01g0328700, Os01g0337900.
Step 7: Succinyl-CoA <=> Succinate. GTP + Succinate + CoA <=> GDP + Orthophosphate + Succinyl-CoA (R00432, EC 6.2.1.4). Catalysed by succinyl-CoA synthetase beta subunit: Os02g0621700. Alternatively: ITP + Succinate + CoA <=> IDP + Orthophosphate + Succinyl-CoA (R00727, EC 6.2.1.4). Catalysed by succinyl-CoA synthetase beta subunit: Os02g0621700.
Step 8: Succinate <=> Fumarate. Quinone + Succinate <=> Hydroquinone + Fumarate (R02164, EC 1.3.5.1). Catalysed by succinate dehydrogenase (ubiquinone) flavoprotein subunit: Os07g0134800; succinate dehydrogenase (ubiquinone) iron-sulfur subunit: Os08g0120000, Os09g0370300; succinate dehydrogenase (ubiquinone) cytochrome b560 subunit: Os02g0121800, Os07g0521000; succinate dehydrogenase (ubiquinone) subunit 4: Os01g0935900, Os05g0372000.
Step 9: Fumarate <=> (S)-Malate. (S)-Malate <=> Fumarate + H2O (R01082, EC 4.2.1.2). Catalysed by fumarate hydratase, class II: (RAP-DB) Os03g0337900 (Os03g0337900).
Step 10: (S)-Malate <=> Oxaloacetate. Reaction R00342 ((RAP-DB) Os04g0551200, (RAP-DB) Os10g0478200, (RAP-DB) Os01g0649100, (RAP-DB) Os01g0829800, (RAP-DB) Os03g0773800, (RAP-DB) Os05g0574400, (RAP-DB) Os07g0630800, (RAP-DB) Os08g0434300, (RAP-DB) Os12g0632700), as in step 4 of module M00171.

Malonate semialdehyde pathway, propanoyl-CoA => acetyl-CoA (module M00013, partly present):
Step 1: Propanoyl-CoA => Propenoyl-CoA. Propanoyl-CoA + Oxygen <=> Propenoyl-CoA + Hydrogen peroxide (R12356, EC 1.3.3.6). Catalysed by acyl-CoA oxidase: (RAP-DB) Os01g0159400 (Os01g0159400), (RAP-DB) Os05g0163700 (Os05g0163700), (RAP-DB) Os06g0103500 (Os06g0103500), (RAP-DB) Os06g0346300 (Os06g0346300), (RAP-DB) Os06g0347100 (Os06g0347100), (RAP-DB) Os06g0354500 (Os06g0354500).
Step 2: Propenoyl-CoA => 3-Hydroxypropionyl-CoA. Reaction R03045. No gene is listed for this step.
Step 3: 3-Hydroxypropionyl-CoA => 3-Hydroxypropanoate. 3-Hydroxypropanoate + CoA <=> 3-Hydroxypropionyl-CoA + H2O (R03158, EC 3.1.2.4). Catalysed by 3-hydroxyisobutyryl-CoA hydrolase: Os01g0752200, Os06g0594100, Os10g0552900, Os10g0572700, Os10g0572800, Os12g0264500.
Step 4: 3-Hydroxypropanoate => 3-Oxopropanoate. 3-Hydroxypropanoate + NAD+ <=> 3-Oxopropanoate + NADH + H+ (R01608, EC 1.1.1.59). Catalysed by 3-hydroxyisobutyrate/3-hydroxypropionate dehydrogenase: Os06g0677400.
Step 5: 3-Oxopropanoate => Acetyl-CoA. 3-Oxopropanoate + CoA + NAD+ <=> Acetyl-CoA + CO2 + NADH + H+ (R00705, EC 1.2.1.18, 1.2.1.27). Catalysed by malonate-semialdehyde dehydrogenase (acetylating) / methylmalonate-semialdehyde dehydrogenase: Os07g0188800. Alternatively: 3-Oxopropanoate + CoA + NADP+ <=> Acetyl-CoA + CO2 + NADPH + H+ (R00706, EC 1.2.1.18). Catalysed by malonate-semialdehyde dehydrogenase (acetylating) / methylmalonate-semialdehyde dehydrogenase: Os07g0188800.

Further reactions:
  Succinate semialdehyde <=> 4-Hydroxybutanoic acid. 4-Hydroxybutanoic acid + NADP+ <=> Succinate semialdehyde + H+ + NADPH (R09281, EC 1.1.1.-). Catalysed by glyoxylate/succinic semialdehyde reductase: Os01g0574600, Os02g0562700.
  Acetoacetyl-CoA <=> Acetyl-CoA. 2 Acetyl-CoA <=> CoA + Acetoacetyl-CoA (R00238, EC 2.3.1.9). Catalysed by acetyl-CoA C-acetyltransferase: Os01g0110400, Os09g0252100.
  Acetate => Acetyl-CoA. ATP + Acetate + CoA <=> AMP + Diphosphate + Acetyl-CoA (R00235, EC 6.2.1.1). Catalysed by acetyl-CoA synthetase: (RAP-DB) Os02g0525900 (Os02g0525900); acetate/butyrate---CoA ligase: Os03g0305100.
  Formate + Tetrahydrofolate => 10-Formyltetrahydrofolate. Tetrahydrofolate + Formate + ATP <=> ADP + Orthophosphate + 10-Formyltetrahydrofolate (R00943, EC 6.3.4.3). Catalysed by formate--tetrahydrofolate ligase: Os09g0446800.
  5,10-Methylenetetrahydrofolate => 5-Methyltetrahydrofolate. 5-Methyltetrahydrofolate + NAD+ <=> 5,10-Methylenetetrahydrofolate + NADH + H+ (R07168, EC 1.5.1.54). Catalysed by methylenetetrahydrofolate reductase (NADH): Os03g0815200.
  Oxaloacetate => Phosphoenolpyruvate. ATP + Oxaloacetate <=> ADP + Phosphoenolpyruvate + CO2 (R00341, EC 4.1.1.49). Catalysed by phosphoenolpyruvate carboxykinase (ATP): (RAP-DB) Os03g0255500 (Os03g0255500), (RAP-DB) Os10g0204400 (Os10g0204400).
  D-Ribose 5-phosphate <=> 5-Phospho-alpha-D-ribose 1-diphosphate. ATP + D-Ribose 5-phosphate <=> AMP + 5-Phospho-alpha-D-ribose 1-diphosphate (R01049, EC 2.7.6.1). Catalysed by ribose-phosphate pyrophosphokinase: Os02g0127700, Os06g0617800.
  2-Oxoglutarate <=> L-Glutamate. L-Glutamate + NADP+ + H2O <=> 2-Oxoglutarate + Ammonia + NADPH + H+ (R00248, EC 1.4.1.3). Catalysed by glutamate dehydrogenase (NAD(P)+): (RAP-DB) Os02g0650900 (Os02g0650900), (RAP-DB) Os03g0794500 (Os03g0794500).
  Isocitrate => Glyoxylate. Isocitrate <=> Succinate + Glyoxylate (R00479, EC 4.1.3.1). Catalysed by isocitrate/methylisocitrate lyase: Os07g0529000.
  Pyruvate => Acetyl-CoA. Pyruvate + CoA + NAD+ <=> Acetyl-CoA + CO2 + NADH + H+ (R00209, EC 1.2.1.104). Catalysed by pyruvate dehydrogenase E1 component subunit alpha: (RAP-DB) Os02g0739600 (Os02g0739600), (RAP-DB) Os04g0119400 (Os04g0119400), (RAP-DB) Os06g0246500 (Os06g0246500); pyruvate dehydrogenase E1 component subunit beta: (RAP-DB) Os03g0645100 (Os03g0645100), (RAP-DB) Os08g0536000 (Os08g0536000), (RAP-DB) Os09g0509200 (Os09g0509200), (RAP-DB) Os12g0616900 (Os12g0616900); dihydrolipoyl dehydrogenase: Os01g0328700, Os01g0337900; pyruvate dehydrogenase E2 component (dihydrolipoyllysine-residue acetyltransferase): (RAP-DB) Os02g0105200 (Os02g0105200), (RAP-DB) Os06g0105400 (Os06g0105400), (RAP-DB) Os06g0499900 (Os06g0499900), (RAP-DB) Os07g0410100 (Os07g0410100), (RAP-DB) Os08g0431300 (Os08g0431300), (RAP-DB) Os09g0408600 (Os09g0408600), (RAP-DB) Os12g0182200 (Os12g0182200).
  Butanoyl-CoA => Crotonoyl-CoA. Butanoyl-CoA + FAD <=> FADH2 + Crotonoyl-CoA (R01175, EC 1.3.3.6). Catalysed by acyl-CoA oxidase: (RAP-DB) Os01g0159400, (RAP-DB) Os05g0163700, (RAP-DB) Os06g0103500, (RAP-DB) Os06g0346300, (RAP-DB) Os06g0347100, (RAP-DB) Os06g0354500.
  (S)-3-Hydroxybutanoyl-CoA <=> Acetoacetyl-CoA. (S)-3-Hydroxybutanoyl-CoA + NADP+ <=> Acetoacetyl-CoA + NADPH + H+ (R01976, EC 1.1.1.157). Catalysed by 3-hydroxybutyryl-CoA dehydrogenase: Os01g0796400.
  D-Glyceraldehyde 3-phosphate => 3-Phospho-D-glycerate. D-Glyceraldehyde 3-phosphate + NADP+ + H2O <=> 3-Phospho-D-glycerate + NADPH + H+ (R01058, EC 1.2.1.9). Catalysed by glyceraldehyde-3-phosphate dehydrogenase (NADP+): Os08g0440800.
  2-Oxoglutarate => Succinyl-CoA. 2-Oxoglutarate + CoA + NAD+ <=> Succinyl-CoA + CO2 + NADH + H+ (R08549, EC 1.2.1.105). Catalysed by 2-oxoglutarate dehydrogenase E1 component: Os04g0390000, Os07g0695800; dihydrolipoyl dehydrogenase: Os01g0328700, Os01g0337900; 2-oxoglutarate dehydrogenase E2 component (dihydrolipoamide succinyltransferase): Os02g0514766, Os04g0394200.
  alpha-D-Glucose 6-phosphate <=> beta-D-Fructose 6-phosphate (R02740, EC 5.3.1.9). Catalysed by glucose-6-phosphate isomerase: Os03g0776000, Os06g0256500, Os08g0478800, Os09g0465600.
  Formate => CO2. Formate + NAD+ <=> H+ + CO2 + NADH (R00519, EC 1.17.1.9). Catalysed by formate dehydrogenase: Os06g0486800, Os06g0486900.
  D-Gluconic acid => 6-Phospho-D-gluconate. ATP + D-Gluconic acid <=> ADP + 6-Phospho-D-gluconate (R01737, EC 2.7.1.12). Catalysed by gluconokinase: Os06g0114650.
  Formaldehyde => Formate. S-(Hydroxymethyl)glutathione + NAD+ <=> S-Formylglutathione + NADH + H+ (R06983, EC 1.1.1.284). Catalysed by S-(hydroxymethyl)glutathione dehydrogenase / alcohol dehydrogenase: (RAP-DB) Os02g0815500 (Os02g0815500), (RAP-DB) Os03g0189400 (Os03g0189400), (RAP-DB) Os03g0189600 (Os03g0189600), (RAP-DB) Os07g0621800 (Os07g0621800).
  Formamide => Formate + Ammonia. Formamide + H2O <=> Formate + Ammonia (R00524, EC 3.5.1.49). Catalysed by formamidase: Os01g0764900.

Other genes on the map:
  Os01g0939700
  Os02g0115700: Catalase isozyme
  Os06g0727200: Catalase isozyme

Modules complete in this genome:
  Serine biosynthesis, glycerate-3P => serine (M00020)
  Cysteine biosynthesis, serine => cysteine (M00021)
  Citrate cycle, first carbon oxidation, oxaloacetate => 2-oxoglutarate (M00010)
  Glyoxylate cycle (M00012)
  Glycolysis, core module involving three-carbon compounds (M00002)
  Pentose phosphate pathway (Pentose phosphate cycle) (M00004)
  PRPP biosynthesis, ribose-5P => PRPP (M00005)
  Pentose phosphate pathway, oxidative phase, glucose-6P => ribulose-5P (M00006)
  Glycolysis (Embden-Meyerhof pathway), glucose => pyruvate (M00001)
  Pentose phosphate pathway, non-oxidative phase, fructose-6P => ribose-5P (M00007)
  C4-dicarboxylic acid cycle, phosphoenolpyruvate carboxykinase type (M00170)
  C4-dicarboxylic acid cycle, NAD - malic enzyme type (M00171)
  C4-dicarboxylic acid cycle, NADP - malic enzyme type (M00172)
  Glycine cleavage system (M00621)
  Photorespiration (M00532)
  CAM (Crassulacean acid metabolism), dark (M00168)
  Pyruvate oxidation, pyruvate => acetyl-CoA (M00307)
  Reductive pentose phosphate cycle (Calvin cycle) (M00165)
  CAM (Crassulacean acid metabolism), light (M00169)
